A KEGG organism pathway
Organism: Klebsiella pneumoniae subsp. pneumoniae KPNIH27 (Prokaryotes > Bacteria > Enterobacteria > Klebsiella)
Projected from a reference pathway through KEGG orthologs, so not all of it need apply to this organism.
Only part of this genome's gene assignments is listed here.

## Reactions
- Deamino-NAD+ => NAD+. ATP + Deamino-NAD+ + Ammonia <=> AMP + Diphosphate + NAD+ (R00189, EC 6.3.1.5). Catalysed by NAD+ synthase: nadE (KPNIH27_10345).
- Succinate semialdehyde => Succinate. Succinate semialdehyde + NAD+ + H2O <=> Succinate + NADH + H+ (R00713, EC 1.2.1.16). Catalysed by succinate-semialdehyde dehydrogenase / glutarate-semialdehyde dehydrogenase: KPNIH27_03060, gabD (KPNIH27_04765), gabD (KPNIH27_08910), KPNIH27_26635, KPNIH27_29420.
- Succinate semialdehyde => Succinate. Succinate semialdehyde + NADP+ + H2O <=> Succinate + NADPH + H+ (R00714, EC 1.2.1.16, 1.2.1.79). Catalysed by succinate-semialdehyde dehydrogenase / glutarate-semialdehyde dehydrogenase: KPNIH27_03060, gabD, KPNIH27_26635, KPNIH27_29420.
- Nicotinate D-ribonucleotide => Nicotinate D-ribonucleoside. Nicotinate D-ribonucleotide + H2O <=> Nicotinate D-ribonucleoside + Orthophosphate (R03346, EC 3.1.3.5). Catalysed by 5'-nucleotidase: KPNIH27_07145; 5'/3'-nucleotidase: surE (KPNIH27_20195); 5'-nucleotidase / UDP-sugar diphosphatase: ushA (KPNIH27_05900).
- Nicotinate D-ribonucleoside <=> Nicotinate. Nicotinate D-ribonucleoside + Orthophosphate <=> Nicotinate + alpha-D-Ribose 1-phosphate + H+ (R02295, EC 2.4.2.1). Catalysed by purine-nucleoside phosphorylase: deoD (KPNIH27_03430).
- Deamino-NAD+ => Nicotinate D-ribonucleotide. Deamino-NAD+ + H2O <=> AMP + Nicotinate D-ribonucleotide (R03004, EC 3.6.1.22, 3.6.1.9). Catalysed by NAD+ diphosphatase: nudC (KPNIH27_01200); nucleoside triphosphate diphosphatase: mazG (KPNIH27_20340).
- NAD+ => Nicotinamide D-ribonucleotide. NAD+ + H2O <=> AMP + Nicotinamide D-ribonucleotide (R00103, EC 3.6.1.22, 3.6.1.9). Catalysed by NAD+ diphosphatase: nudC; nucleoside triphosphate diphosphatase: mazG.
- NAD+ => NADP+. ATP + NAD+ <=> ADP + NADP+ (R00104, EC 2.7.1.23). Catalysed by NAD+ kinase: ppnK (KPNIH27_19475).
- Nicotinamide D-ribonucleotide => Nicotinamide-beta-riboside. Nicotinamide D-ribonucleotide + H2O <=> Nicotinamide-beta-riboside + Orthophosphate (R02323, EC 3.1.3.5). Catalysed by 5'-nucleotidase: KPNIH27_07145; 5'/3'-nucleotidase: surE; 5'-nucleotidase / UDP-sugar diphosphatase: ushA.
- Nicotinamide-beta-riboside <=> Nicotinamide. Nicotinamide-beta-riboside + Orthophosphate <=> Nicotinamide + alpha-D-Ribose 1-phosphate (R02294, EC 2.4.2.1). Catalysed by purine-nucleoside phosphorylase: deoD.

Name of this pathway: Nicotinate and nicotinamide metabolism - Klebsiella pneumoniae subsp. pneumoniae KPNIH27
KEGG pathway kpz00760
Class: Metabolism > Metabolism of cofactors and vitamins
